P1_A3 (Mvgnu/glyclact): Vitamins and Cofactor Biosynthesis
Organism: an organism or community that the file does not name
6 reactions and 4 genes.
The model file names no subsystems; reactions are grouped by the subsystem or pathway that their identifiers have in BiGG, VMH, KEGG or MetaCyc, so a group may be only a fragment of its pathway.

reaction | equation | compartment | EC | gene rule | PMID
ADCPS1: Adenosylcobinamide-phosphate synthase | Adenosyl-cobyric acid + 1-Aminopropan-2-ol + ATP => Adenosyl cobinamide + ADP + H+ + Phosphate | cytosol | 6.3.1.10 | LPDLLENK_02068 | -
ADCPS2: Adenosylcobinamide-phosphate synthase | Adenosyl-cobyric acid + D-1-Aminopropan-2-ol O-phosphate + ATP => Adenosyl cobinamide phosphate + ADP + H+ + Phosphate | cytosol | 6.3.1.10 | LPDLLENK_02068 | -
HMPK2: Hydroxymethylpyrimidine kinase (CTP) | 4-Amino-5-hydroxymethyl-2-methylpyrimidine + CTP => 4-Amino-2-methyl-5-phosphomethylpyrimidine + CDP + H+ | cytosol | - | LPDLLENK_00411 | -
HMPK3: Hydroxymethylpyrimidine kinase (UTP) | 4-Amino-5-hydroxymethyl-2-methylpyrimidine + UTP => 4-Amino-2-methyl-5-phosphomethylpyrimidine + H+ + UDP | cytosol | - | LPDLLENK_00411 | -
HMPK4: Hydroxymethylpyrimidine kinase (GTP) | 4-Amino-5-hydroxymethyl-2-methylpyrimidine + GTP => 4-Amino-2-methyl-5-phosphomethylpyrimidine + GDP + H+ | cytosol | - | LPDLLENK_00411 | -
PPNCL: Phosphopantothenate-cysteine ligase | D-4'-Phosphopantothenate + CTP + L-Cysteine => N-((R)-4-Phosphopantothenoyl)-L-cysteine + CDP + H+ + Phosphate | cytosol | 6.3.2.5 | LPDLLENK_01632 or LPDLLENK_04589 | -